Reactions with no subsystem in Bacteroides barnesiae (metagenomic species pangenome msp_0377) (part 1 of 2)
Subsystem of Gut microbiome atlas model msp_0377, a genome-scale metabolic model of Bacteroides barnesiae (metagenomic species pangenome msp_0377). It holds 430 reactions.

1. Ferrocytochrome-c:hydrogen-peroxide oxidoreductase, EC 1.11.1.5
   H2O2 + 2 H+ + 2 Cytochrome c2+ -> 2 H2O + 2 Cytochrome c3+  (cytosol)

2. Raffinose:raffinose alpha-D-galactosyltransferase, EC 2.4.1.166
   2 Melitose <-> Sucrose + 1F-alpha-D-Galactosylraffinose  (cytosol)

3. CoA:NAD+ oxidoreductase, EC 1.8.1.14
   NADH + H+ + CoA-disulfide -> NAD + 2 CoA  (cytosol)

4. Triphosphate phosphohydrolase, EC 3.6.1.25, 3.6.1.1
   Phosphate + PPi -> H2O + Triphosphate  (cytosol)

5. ATP:polyphosphate phosphotransferase, EC 2.7.4.1
   ADP + H+ + Triphosphate -> ATP + PPi  (cytosol)

6. adenylate kinase (Inorganic triphosphate), EC 2.7.4.3
   AMP + H+ + Triphosphate <-> ADP + PPi  (cytosol)

7. Adenosine 3',5'-bisphosphate 3'(2')-phosphohydrolase, EC 3.1.3.7
   H2O + Adenosine 3-5-bisphosphate -> Phosphate + AMP + H+  (cytosol)

8. Acetamide amidohydrolase, EC 3.5.1.4
   H2O + Acetamide -> NH3 + Acetate  (cytosol)

9. Acetyl-CoA:citrate CoA-transferase, EC 2.8.3.10
   Acetyl-CoA + Citrate <-> Acetate + (3S)-Citryl-CoA  (cytosol)

10. Acetyl-CoA:glycine C-acetyltransferase, EC 2.3.1.29
   CoA + 2-Amino-acetoacetate -> Acetyl-CoA + Glycine  (cytosol)

11. Acetyl-CoA:maltose O-acetyltransferase, EC 2.3.1.79
   Acetyl-CoA + Maltose -> CoA + Acetyl-maltose  (cytosol)

12. Acetyl-CoA:kanamycin-B N6'-acetyltransferase, EC 2.3.1.82
   Acetyl-CoA + Bekanamycin -> CoA + H+ + N6'-Acetylkanamycin-B  (cytosol)

13. Acetyl-CoA:chloramphenicol O3-acetyltransferase, EC 2.3.1.28
   Acetyl-CoA + Chloramphenicol -> CoA + Chloramphenicol 3-acetate  (cytosol)

14. Acyl-CoA:beta-D-galactoside 6-acetyltransferase, EC 2.3.1.18
   Acetyl-CoA + beta-D-Galactoside -> CoA + 6-Acetyl-beta-D-galactoside  (cytosol)

15. D-glucose O-acetyltransferase, EC 2.3.1.79
   Acetyl-CoA + D-Glucose -> CoA + 6-Acetyl-D-glucose  (cytosol)

16. Spermidine acetyltransferase (N8), EC 2.3.1.57
   Acetyl-CoA + Spermidine -> CoA + H+ + N8-Acetylspermidine  (cytosol)

17. Spermidine acetyltransferase (spermine), EC 2.3.1.57
   2 Acetyl-CoA + Spermine -> 2 CoA + 2 H+ + N1,N12-Diacetylspermine  (cytosol)

18. acetyl-CoA:phosphinothricin N-acetyltransferase, EC 2.3.1.183
   Acetyl-CoA + Phosphinothricin <-> CoA + N-Acetylphinothricin  (cytosol)

19. Biomass_Bacteria
   54.613 H2O + 59.98 ATP + 0.001787 NAD + 4.5e-05 NADH + 0.000335 NADPH + 0.000112 NADP + 0.000168 CoA + 0.01128 NH3 + 0.000223 FAD + 0.000223 Pyridoxal phosphate + 0.000223 S-Adenosyl-L-methionine + 0.000279 Acetyl-CoA + 0.2557 L-Glutamate + 0.000223 Heme + 0.003008 Mn2+ + 0.5953 Glycine + 0.003008 Zn2+ + 0.4991 L-Alanine + 0.2091 GTP + 0.3334 L-Lysine + 0.2342 L-Aspartate + 0.000223 GSH + 0.00376 Sulfate + 0.2874 L-Arginine + 0.1298 CTP + 0.2557 L-Glutamine + 0.2097 L-Serine + 0.000223 TPP + 0.003008 Cu2+ + 0.1493 L-Methionine + 0.1401 UTP + 0.004512 Ca2+ + 0.05523 L-Tryptophan + 0.18 L-Phenylalanine + 0.134 L-Tyrosine + 3.1e-05 Malonyl-CoA + 9.8e-05 Succinyl-CoA + 0.08899 L-Cysteine + 0.000223 Tetrahydrofolate + 0.004512 Cl- + 0.4378 L-Leucine + 0.02481 dATP + 0.03327 Putrescine + 0.0921 L-Histidine + 0.000223 5-10-Methylenetetrahydrofolate + 0.2148 L-Proline + 0.2342 L-Asparagine + 0.003008 Co2+ + 0.4119 L-Valine + 0.2465 L-Threonine + 0.000223 10-Formyltetrahydrofolate + 0.000223 Chorismate + 0.000223 Riboflavin + 0.02561 dGTP + 0.007519 Mg + 0.006744 Spermidine + 0.2823 L-Isoleucine + 0.000223 5-Methyltetrahydrofolate + 0.02561 dCTP + 0.02481 TTP + 0.000223 Siroheme + 5.5e-05 Bactoprenyl diphosphate + 0.006767 Fe2+ + 0.006767 fe3 + 0.001345 two linked disacharide tripeptide murein units (uncrosslinked, middle of chain) + 0.000605 two disacharide linked murein units, tripeptide crosslinked tetrapeptide (A2pm->D-ala) (middle of chain) + 0.005381 two linked disacharide tetrapeptide murein units (uncrosslinked, middle of chain) + 0.005448 two disacharide linked murein units, tetrapeptide corsslinked tetrapeptide (A2pm->D-ala) (middle of chain) + 0.000673 three disacharide linked murein units (tetrapeptide crosslinked tetrapeptide (A2pm->D-ala) & tetrapeptide corsslinked tetrapeptide (A2pm->D-ala)) (middle of chain) -> 59.81 ADP + 58.8062 Phosphate + 0.7498 PPi + 59.81 H+ + Biomass  (cytosol)

20. Glycodeoxycholate amidohydrolase, EC 3.5.1.24
   H2O + Glycodeoxycholate <-> Glycine + Deoxycholate  (cytosol)

21. glycine-cleavage complex (lipoamide), mitochondrial, EC 1.4.4.2
   Glycine + H+ + Lipoamide <-> CO2 + S-aminomethyldihydrolipoamide  (cytosol)

22. glycine-cleavage system (lipoamide) irreversible, mitochondrial, EC 2.1.2.10
   Tetrahydrofolate + S-aminomethyldihydrolipoamide <-> NH3 + 5-10-Methylenetetrahydrofolate + Dihydrolipoamide  (cytosol)

23. 5-Methyltetrahyfrofolate:(acceptor) oxidoreductase, EC 1.5.1.20, 1.7.99.5
   5-10-Methylenetetrahydrofolate + FADH2 <-> FAD + 5-Methyltetrahydrofolate  (cytosol)

24. TMDSf, EC 2.1.1.45
   5-10-Methylenetetrahydrofolate + dUMP + FMNH2 <-> FMN + Tetrahydrofolate + dTMP  (cytosol)

25. PDH2, EC 1.2.7.1
   CoA + Pyruvate + FMN + H+ -> CO2 + Acetyl-CoA + FMNH2  (cytosol)

26. 5,6,7,8-Tetrahydrofolate:NAD+ oxidoreductase, EC 1.5.1.3
   NAD + Tetrahydrofolate -> NADH + 3 H+ + Folate  (cytosol)

27. 5,6,7,8-Tetrahydrofolate:NADP+ oxidoreductase, EC 1.5.1.3
   NADP + Tetrahydrofolate -> NADPH + 3 H+ + Folate  (cytosol)

28. Dihydrolipoamide:NAD+ oxidoreductase, EC 1.8.1.4
   NAD + Dihydrolipoamide <-> NADH + H+ + Lipoamide  (cytosol)

29. thiazole phosphate synthesis (xylulose 5-phosphate), yeast-specific
   Glycine + H+ + L-Cysteine + D-Xylulose5-phosphate + O-Acetyl-L-homoserine -> 3 H2O + CO2 + NH3 + Pyruvate + Acetate + GABA + 4-Methyl-5--2-phosphoethyl-thiazole  (cytosol)

30. Cystathionine L-homocysteine-lyase (deaminating), EC 4.4.1.8
   H2O + Cystathionine <-> NH3 + Pyruvate + Homocysteine  (cytosol)

31. 2-Acetolactate pyruvate-lyase (carboxylating), EC 2.2.1.6
   TPP + ALCTT <-> Pyruvate + 2-Hydroxyethyl-ThPP  (cytosol)

32. rxn05938, EC 1.2.7.1
   CoA + Pyruvate + Oxidizedferredoxin -> CO2 + Acetyl-CoA + H+ + Reducedferredoxin  (cytosol)

33. L-Glutamate:ferredoxin oxidoreductase (transaminating), EC 1.4.7.1
   2 L-Glutamate + Oxidizedferredoxin <-> 2-Oxoglutarate + L-Glutamine + 2 H+ + Reducedferredoxin  (cytosol)

34. 4-Hydroxy-L-glutamate:2-oxoglutarate aminotransferase, EC 2.6.1.23, 2.6.1.1
   2-Oxoglutarate + 4-Hydroxy-L-glutamate <-> L-Glutamate + 4-Hydroxy-2-oxoglutarate  (cytosol)

35. 10-Formyltetrahydrofolate:L-glutamate ligase (ADP-forming), EC 6.3.2.12, 6.3.2.17
   ATP + L-Glutamate + 10-Formyltetrahydrofolate -> ADP + Phosphate + H+ + 10-Formyl-THF-L-glutamate  (cytosol)

36. 10-Formyltetrahydrofolyl L-glutamate:L-glutamate gamma-ligase, EC 6.3.2.17
   ATP + L-Glutamate + 10-Formyl-THF-L-glutamate -> ADP + Phosphate + H+ + 10-Formyl-THF-polyglutamate  (cytosol)

37. Oxalosuccinate:NADP+ oxidoreductase (decarboxylating), EC 1.1.1.42
   NADPH + CO2 + 2-Oxoglutarate -> NADP + 2 H+ + Oxalosuccinate  (cytosol)

38. 2-oxoglutarate synthase (rev), EC 1.2.7.3
   CO2 + H+ + Succinyl-CoA + Reducedferredoxin <-> CoA + 2-Oxoglutarate + Oxidizedferredoxin  (cytosol)

39. rxn11732, EC 1.1.1.95
   NADH + 2-Oxoglutarate + H+ -> NAD + 2-Hydroxyglutarate  (cytosol)

40. Reduced ferredoxin:H+ oxidoreductase, EC 1.12.7.2
   2 Oxidizedferredoxin + H2 -> 2 H+ + 2 Reducedferredoxin  (cytosol)

41. 2-oxobutanoate:ferredoxin 2-oxidoreductase (CoA-propionylating), EC 1.2.7.1, 1.2.7.2
   CoA + 2-Oxobutyrate + Oxidizedferredoxin <-> CO2 + H+ + Propionyl-CoA + Reducedferredoxin  (cytosol)

42. 3-(indol-3-yl)pyruvate:ferredoxin oxidoreductase, EC 1.2.7.8
   CO2 + H+ + S-2-(Indol-3-yl)acetyl-CoA + Reducedferredoxin -> CoA + Indolepyruvate + Oxidizedferredoxin  (cytosol)

43. Phosphoenolpyruvate:protein-L-histidine N-pros-phosphotransferase, EC 2.7.3.9
   Pyruvate + H+ + Protein N-pros-phosphohistidine -> Phosphoenolpyruvate + Protein histidine  (cytosol)

44. CTP:pyruvate O2-phosphotransferase, EC 2.7.1.40
   Phosphoenolpyruvate + CDP -> Pyruvate + CTP  (cytosol)

45. 4-oxalcitromalate aldolase, EC 4.1.3.17
   4-oxalcitromalate <-> Pyruvate + Oxaloacetate  (cytosol)

46. rxn90004, EC 2.7.1.40
   Pyruvate + dCTP <-> Phosphoenolpyruvate + dCDP  (cytosol)

47. UTP:pyruvate O2-phosphotransferase, EC 2.7.1.40
   UDP + Phosphoenolpyruvate -> Pyruvate + UTP  (cytosol)

48. rxn90005, EC 2.7.1.40
   Pyruvate + TTP <-> Phosphoenolpyruvate + dTDP  (cytosol)

49. ITP:pyruvate O2-phosphotransferase, EC 2.7.1.40
   Phosphoenolpyruvate + IDP -> Pyruvate + ITP  (cytosol)

50. ITP:D-hexose 6-phosphotransferase, EC 2.7.1.1
   D-Glucose + ITP -> D-glucose-6-phosphate + IDP  (cytosol)

51. D-Glucose-6-phosphate ketol-isomerase, EC 5.3.1.9
   D-glucose-6-phosphate <-> D-fructose-6-phosphate  (cytosol)

52. Pyrophosphate:D-fructose-6-phosphate 1-phosphotransferase, EC 2.7.1.90
   PPi + D-fructose-6-phosphate -> Phosphate + H+ + D-fructose-1,6-bisphosphate  (cytosol)

53. CTP:D-fructose-6-phosphate 1-phosphotransferase, EC 2.7.1.11
   CTP + D-fructose-6-phosphate -> CDP + D-fructose-1,6-bisphosphate  (cytosol)

54. UTP:D-fructose-6-phosphate 1-phosphotransferase, EC 2.7.1.11
   UTP + D-fructose-6-phosphate -> UDP + D-fructose-1,6-bisphosphate  (cytosol)

55. ITP:D-fructose-6-phosphate 1-phosphotransferase, EC 2.7.1.11
   ITP + D-fructose-6-phosphate -> IDP + D-fructose-1,6-bisphosphate  (cytosol)

56. ITP:D-hexose 6-phosphotransferase, EC 2.7.1.1
   ITP + D-Hexose <-> IDP + D-Hexose 6-phosphate  (cytosol)

57. adentylate kinase (ITP), EC 2.7.4.3
   AMP + ITP <-> ADP + IDP  (cytosol)

58. D-Mannose-6-phosphate ketol-isomerase, EC 5.3.1.8
   D-mannose-6-phosphate <-> D-fructose-6-phosphate  (cytosol)

59. 1L-myo-Inositol-1-phosphate lyase (isomerizing), EC 5.5.1.4
   Inositol 1-phosphate <-> D-glucose-6-phosphate  (cytosol)

60. ITP:D-hexose 6-phosphotransferase, EC 2.7.1.1
   ITP + D-Fructose -> D-fructose-6-phosphate + IDP  (cytosol)

61. ITP:D-hexose 6-phosphotransferase, EC 2.7.1.1
   ITP + D-Mannose -> IDP + D-mannose-6-phosphate  (cytosol)

62. ITP:Sedoheptulose 7-phosphate 1-phosphotransferase, EC 2.7.1.11
   ITP + Sedoheptulose7-phosphate -> IDP + Sedoheptulose 1,7-bisphosphate  (cytosol)

63. ITP:D-hexose 6-phosphotransferase, EC 2.7.1.1
   ITP + GLUM -> IDP + D-Glucosamine phosphate  (cytosol)

64. ITP:D-hexose 6-phosphotransferase, EC 2.7.1.1
   ITP + Sorbitol -> IDP + Sorbitol 6-phosphate  (cytosol)

65. UTP:Sedoheptulose 7-phosphate 1-phosphotransferase, EC 2.7.1.11
   UTP + Sedoheptulose7-phosphate -> UDP + Sedoheptulose 1,7-bisphosphate  (cytosol)

66. UDP-N-acetylglucosamine diphosphorylase, EC 2.7.7.23
   UTP + N-Acetyl-D-glucosamine1-phosphate <-> PPi + UDP-N-acetyl-D-galactosamine  (cytosol)

67. UDP-N-acetyl-D-galactosamine pyrophosphohydrolase (periplasm), EC 3.6.1.45
   H2O + UDP-N-acetyl-D-galactosamine -> UMP + N-Acetyl-D-galactosamine 1-phosphate  (cytosol)

68. UDPMurAc(oyl-L-Ala-D-gamma-Glu-L-Lys-D-Ala-D-Ala):undecaprenyl-, EC 2.7.8.13
   Undecaprenylphosphate + UDP-N-acetylmuramoyl-L-alanyl-D-glutamyl-L-lysyl-D-alanyl-D-alanine <-> UMP + N-acetylmuramoyl-L-alanyl-D-glutamyl-L-lysyl-D-alanyl-D-alanine-diphosphoundecaprenol  (cytosol)

69. UDP-N-acetylglucosamine-N-acetylmuramyl-(pentapeptide)pyrophosphoryl-undecaprenol N-acetylglucosamine transferase, EC 2.4.1.227
   UDP-N-acetylglucosamine + N-acetylmuramoyl-L-alanyl-D-glutamyl-L-lysyl-D-alanyl-D-alanine-diphosphoundecaprenol <-> UDP + Undecaprenyl-diphospho-N-acetylmuramoyl-(N-acetylglucosamine)-L-alanyl-D-glutamyl-L-lysyl-D-alanyl-D-alanine  (cytosol)

70. Undecaprenyl-diphospho-N-acetylmuramoyl-(N-acetylglucosamine)-, EC 6.3.1.2
   ATP + NH3 + Undecaprenyl-diphospho-N-acetylmuramoyl-(N-acetylglucosamine)-L-alanyl-D-glutamyl-L-lysyl-D-alanyl-D-alanine -> ADP + Phosphate + H+ + Undecaprenyl-diphospho-N-acetylmuramoyl-(N-acetylglucosamine)-L-alanyl-D-glutaminyl-L-lysyl-D-alanyl-D-alanine  (cytosol)

71. N-acetyl-D-galactosamine 1-phosphatase (periplasm), EC 3.1.3.10
   H2O + N-Acetyl-D-galactosamine 1-phosphate -> Phosphate + H+ + N-Acetyl-D-chondrosamine  (cytosol)

72. CTP:Sedoheptulose 7-phosphate 1-phosphotransferase, EC 2.7.1.11
   CTP + Sedoheptulose7-phosphate -> CDP + Sedoheptulose 1,7-bisphosphate  (cytosol)

73. CDP-diacylglycerol synthetase (n-C12:0), EC 2.7.7.41
   CTP + 1,2-didodecanoyl-sn-glycerol 3-phosphate <-> PPi + CDP-1,2-didodecanoylglycerol  (cytosol)

74. Phosphatidylserine syntase (n-C12:0), EC 2.7.8.8
   L-Serine + CDP-1,2-didodecanoylglycerol -> CMP + H+ + phosphatidylserine didodecanoyl  (cytosol)

75. Phosphatidylserine decarboxylase (n-C12:0), EC 4.1.1.65
   2 H+ + phosphatidylserine didodecanoyl <-> CO2 + phosphatidylethanolamine didodecanoyl  (cytosol)

76. CDP-diacylglycerol synthetase (n-C14:0), EC 2.7.7.41
   CTP + 1,2-ditetradecanoyl-sn-glycerol 3-phosphate <-> PPi + CDP-1,2-ditetradecanoylglycerol  (cytosol)

77. Phosphatidylserine syntase (n-C14:0), EC 2.7.8.8
   L-Serine + CDP-1,2-ditetradecanoylglycerol -> CMP + H+ + phosphatidylserine ditetradecanoyl  (cytosol)

78. Phosphatidylserine decarboxylase (n-C14:0), EC 4.1.1.65
   2 H+ + phosphatidylserine ditetradecanoyl <-> CO2 + phosphatidylethanolamine ditetradecanoyl  (cytosol)

79. CDP-diacylglycerol synthetase (n-C14:1), EC 2.7.7.41
   CTP + 1,2-ditetradec-7-enoyl-sn-glycerol 3-phosphate <-> PPi + CDP-1,2-ditetradec-7-enoylglycerol  (cytosol)

80. Phosphatidylserine syntase (n-C14:1), EC 2.7.8.8
   L-Serine + CDP-1,2-ditetradec-7-enoylglycerol -> CMP + H+ + phosphatidylserine ditetradec-7-enoyl  (cytosol)

81. Phosphatidylserine decarboxylase (n-C14:1), EC 4.1.1.65
   2 H+ + phosphatidylserine ditetradec-7-enoyl <-> CO2 + phosphatidylethanolamine ditetradec-7-enoyl  (cytosol)

82. CDP-diacylglycerol synthetase (n-C16:0), EC 2.7.7.41
   CTP + 1,2-dihexadecanoyl-sn-glycerol 3-phosphate <-> PPi + CDP-1,2-dihexadecanoylglycerol  (cytosol)

83. Phosphatidylserine syntase (n-C16:0), EC 2.7.8.8
   L-Serine + CDP-1,2-dihexadecanoylglycerol -> CMP + H+ + phosphatidylserine dihexadecanoyl  (cytosol)

84. Phosphatidylserine decarboxylase (n-C16:0), EC 4.1.1.65
   2 H+ + phosphatidylserine dihexadecanoyl <-> CO2 + phosphatidylethanolamine dihexadecanoyl  (cytosol)

85. CDP-diacylglycerol synthetase (n-C16:1), EC 2.7.7.41
   CTP + 1,2-dihexadec-9-enoyl-sn-glycerol 3-phosphate <-> PPi + CDP-1,2-dihexadec-9-enoylglycerol  (cytosol)

86. Phosphatidylserine syntase (n-C16:1), EC 2.7.8.8
   L-Serine + CDP-1,2-dihexadec-9-enoylglycerol -> CMP + H+ + phosphatidylserine dihexadec-9-enoyl  (cytosol)

87. Phosphatidylserine decarboxylase (n-C16:1), EC 4.1.1.65
   2 H+ + phosphatidylserine dihexadec-9-enoyl <-> CO2 + phosphatidylethanolamine dihexadec-9enoyl  (cytosol)

88. CDP-diacylglycerol synthetase (n-C18:0), EC 2.7.7.41
   CTP + 1,2-dioctadecanoyl-sn-glycerol 3-phosphate <-> PPi + CDP-1,2-dioctadecanoylglycerol  (cytosol)

89. Phosphatidylserine syntase (n-C18:0), EC 2.7.8.8
   L-Serine + CDP-1,2-dioctadecanoylglycerol -> CMP + H+ + phosphatidylserine dioctadecanoyl  (cytosol)

90. Phosphatidylserine decarboxylase (n-C18:0), EC 4.1.1.65
   2 H+ + phosphatidylserine dioctadecanoyl <-> CO2 + phosphatidylethanolamine dioctadecanoyl  (cytosol)

91. CDP-diacylglycerol synthetase (n-C18:1), EC 2.7.7.41
   CTP + 1,2-dioctadec-11-enoyl-sn-glycerol 3-phosphate <-> PPi + CDP-1,2-dioctadec-11-enoylglycerol  (cytosol)

92. Phosphatidylserine syntase (n-C18:1), EC 2.7.8.8
   L-Serine + CDP-1,2-dioctadec-11-enoylglycerol -> CMP + H+ + phosphatidylserine dioctadec-11-enoyl  (cytosol)

93. Phosphatidylserine decarboxylase (n-C18:1), EC 4.1.1.65
   2 H+ + phosphatidylserine dioctadec-11-enoyl <-> CO2 + phosphatidylethanolamine dioctadec-11-enoyl  (cytosol)

94. ribonucleoside-triphosphate reductase (CTP) (flavodoxin)
   CTP + flavodoxin (reduced) <-> H2O + dCTP + flavodoxin (oxidized)  (cytosol)

95. flavodoxin reductase (NADPH), EC 1.18.1.2
   NADPH + H+ + flavodoxin (oxidized) <-> NADP + flavodoxin (reduced)  (cytosol)

96. ribonucleoside-triphosphate reductase (ATP) (flavodoxin)
   ATP + flavodoxin (reduced) <-> H2O + dATP + flavodoxin (oxidized)  (cytosol)

97. rxn90003, EC 2.7.2.3
   H+ + dATP + 3-Phosphoglycerate <-> dADP + 1,3-Bisphospho-D-glycerate  (cytosol)

98. rxn90002, EC 2.7.2.3
   H+ + 3-Phosphoglycerate + dGTP <-> 1,3-Bisphospho-D-glycerate + dGDP  (cytosol)

99. mevalonate kinase (ctp), EC 2.7.1.36
   CTP + Mevalonic acid -> CDP + 5-phosphomevalonate  (cytosol)

100. phosphopantothenate-cysteine ligase, EC 6.3.2.5
   CTP + L-Cysteine + 4-phosphopantothenate -> Phosphate + H+ + CDP + (R)-4'-Phosphopantothenoyl-L-cysteine  (cytosol)

101. isoheptadecanoyl-phosphatidate cytidylyltransferase, EC 2.7.7.41
   CTP + 1,2-diisoheptadecanoyl-sn-glycerol 3-phosphate <-> PPi + CDP-1,2-diisoheptadecanoylglycerol  (cytosol)

102. isoheptadecanoyl-CDPdiacylglycerol-serine O-phosphatidyltransferase, EC 2.7.8.8
   L-Serine + CDP-1,2-diisoheptadecanoylglycerol -> CMP + H+ + Diisoheptadecanoylphosphatidylserine  (cytosol)

103. anteisoheptadecanoyl-phosphatidate cytidylyltransferase, EC 2.7.7.41
   CTP + 1,2-dianteisoheptadecanoyl-sn-glycerol 3-phosphate <-> PPi + CDP-1,2-dianteisoheptadecanoylglycerol  (cytosol)

104. anteisoheptadecanoyl-CDPdiacylglycerol-serine O-phosphatidyltransferase, EC 2.7.8.8
   L-Serine + CDP-1,2-dianteisoheptadecanoylglycerol -> CMP + H+ + Dianteisoheptadecanoylphosphatidylserine  (cytosol)

105. isotetradecanoyl-phosphatidate cytidylyltransferase, EC 2.7.7.41
   CTP + 1,2-diisotetradecanoyl-sn-glycerol 3-phosphate <-> PPi + CDP-1,2-diisotetradecanoylglycerol  (cytosol)

106. isotetradecanoyl-CDPdiacylglycerol-serine O-phosphatidyltransferase, EC 2.7.8.8
   L-Serine + CDP-1,2-diisotetradecanoylglycerol -> CMP + H+ + Diisotetradecanoylphosphatidylserine  (cytosol)

107. isopentadecanoyl-phosphatidate cytidylyltransferase, EC 2.7.7.41
   CTP + 1,2-diisopentadecanoyl-sn-glycerol 3-phosphate <-> PPi + CDP-1,2-diisopentadecanoylglycerol  (cytosol)

108. isopentadecanoyl-CDPdiacylglycerol-serine O-phosphatidyltransferase, EC 2.7.8.8
   L-Serine + CDP-1,2-diisopentadecanoylglycerol -> CMP + H+ + Diisopentadecanoylphosphatidylserine  (cytosol)

109. anteisopentadecanoyl-phosphatidate cytidylyltransferase, EC 2.7.7.41
   CTP + 1,2-dianteisopentadecanoyl-sn-glycerol 3-phosphate <-> PPi + CDP-1,2-dianteisopentadecanoylglycerol  (cytosol)

110. anteisopentadecanoyl-CDPdiacylglycerol-serine O-phosphatidyltransferase, EC 2.7.8.8
   L-Serine + CDP-1,2-dianteisopentadecanoylglycerol -> CMP + H+ + Dianteisopentadecanoylphosphatidylserine  (cytosol)

111. isohexadecanoyl-phosphatidate cytidylyltransferase, EC 2.7.7.41
   CTP + 1,2-diisohexadecanoyl-sn-glycerol 3-phosphate <-> PPi + CDP-1,2-diisohexadecanoylglycerol  (cytosol)

112. isohexadecanoyl-CDPdiacylglycerol-serine O-phosphatidyltransferase, EC 2.7.8.8
   L-Serine + CDP-1,2-diisohexadecanoylglycerol -> CMP + H+ + Diisohexadecanoylphosphatidylserine  (cytosol)

113. (S)-2-Aceto-2-hydroxybutanoate pyruvate-lyase (carboxylating), EC 2.2.1.6
   2-Oxobutyrate + 2-Hydroxyethyl-ThPP -> TPP + 2-Aceto-2-hydroxybutanoate  (cytosol)

114. D-xylulose-5-phosphate:thiamin diphosphate, EC 2.2.1.1, 2.2.1.3
   TPP + D-Xylulose5-phosphate <-> Glyceraldehyde3-phosphate + 2-(1,2-Dihydroxyethyl)-TPP  (cytosol)

115. D-Sedoheptulose-7-phosphate:thiamin diphosphate, EC 2.2.1.1
   TPP + Sedoheptulose7-phosphate <-> ribose-5-phosphate + 2-(1,2-Dihydroxyethyl)-TPP  (cytosol)

116. thiamin diphosphatase, extracellular, EC 3.1.3.2
   2 H2O + TPP -> 2 Phosphate + 2 H+ + Thiamin  (cytosol)

117. Taurodeoxycholate amidohydrolase, EC 3.5.1.24
   H2O + Taurodeoxycholate <-> Taurine + Deoxycholate  (cytosol)

118. trans-1,2-dihydrobenzene-1,2-diol:NADP+ oxidoreductase, EC 1.3.1.20
   NADP + trans-1,2-Dihydrobenzene-1,2-diol -> NADPH + H+ + Catechol  (cytosol)

119. Glycerophosphodiester glycerophosphohydrolase, EC 3.1.4.46
   H2O + Glycerophosphodiester -> Alcohol + Glycerol-3-phosphate  (cytosol)

120. thiol-containing-reductant:hydroperoxide oxidoreductase, EC 1.11.1.15
   H2O + Alcohol + R-S-S-R -> 2 RSH + ROOH  (cytosol)

121. thiol-containing-reductant:hydroperoxide oxidoreductase, EC 1.11.1.15
   2 RSH + ROOH <-> H2O + ROH + R-S-S-R  (cytosol)

122. G3POA_BS, EC 2.3.1.15
   Glycerol-3-phosphate + 0.1 Palmitoyl-CoA + 0.03 strcoa + 0.03 Myristoyl-CoA + 0.07 fa11coa + 0.17 fa12coa + 0.01 fa1coa + 0.2 fa3coa + 0.34 fa4coa + 0.05 fa6coa <-> CoA + 0.01 1ag3p_BS  (cytosol)

123. glycerol-3-phosphate O-acyltransferase, EC 2.3.1.15
   Glycerol-3-phosphate + 0.1 Palmitoyl-CoA + 0.03 strcoa + 0.03 Myristoyl-CoA + 0.07 Iso-C17:0 CoA + 0.17 Anteiso-C17:0 CoA + 0.01 Iso-C14:0 CoA + 0.2 Iso-C15:0 CoA + 0.34 Anteiso-C15:0 CoA + 0.05 Iso-C16:0 CoA <-> CoA + 0.01 1ag3p_BS  (cytosol)

124. glycerol-3-phosphate acyltransferase (C12:0), EC 2.3.1.15
   Glycerol-3-phosphate + Dodecanoyl-ACP -> ACP + 1-dodecanoyl-sn-glycerol 3-phosphate  (cytosol)

125. 1-tetradec-7-enoyl-sn-glycerol 3-phosphate O-acyltransferase (n-C14:1), EC 2.3.1.51
   Tetradecenoyl-ACP + 1-tetradec-7-enoyl-sn-glycerol 3-phosphate <-> ACP + 1,2-ditetradec-7-enoyl-sn-glycerol 3-phosphate  (cytosol)

126. 1-octadec-7-enoyl-sn-glycerol 3-phosphate O-acyltransferase (n-C18:1), EC 2.3.1.51
   Octadecenoyl-ACP + 1-octadec-11-enoyl-sn-glycerol 3-phosphate <-> ACP + 1,2-dioctadec-11-enoyl-sn-glycerol 3-phosphate  (cytosol)

127. glycerol-3-phosphate acyltransferase (C14:1), EC 2.3.1.15
   Glycerol-3-phosphate + Tetradecenoyl-ACP <-> ACP + 1-tetradec-7-enoyl-sn-glycerol 3-phosphate  (cytosol)

128. glycerol-3-phosphate acyltransferase (C18:1), EC 2.3.1.15
   Glycerol-3-phosphate + Octadecenoyl-ACP <-> ACP + 1-octadec-11-enoyl-sn-glycerol 3-phosphate  (cytosol)

129. 1-tetradecanoyl-sn-glycerol 3-phosphate O-acyltransferase (n-C12:0), EC 2.3.1.51
   Dodecanoyl-ACP + 1-dodecanoyl-sn-glycerol 3-phosphate -> ACP + 1,2-didodecanoyl-sn-glycerol 3-phosphate  (cytosol)

130. glycerol-3-phosphate acyltransferase (C14:0), EC 2.3.1.15
   Glycerol-3-phosphate + Myristoyl-ACP -> ACP + 1-tetradecanoyl-sn-glycerol 3-phosphate  (cytosol)

131. 1-tetradecanoyl-sn-glycerol 3-phosphate O-acyltransferase (n-C14:0), EC 2.3.1.51
   Myristoyl-ACP + 1-tetradecanoyl-sn-glycerol 3-phosphate -> ACP + 1,2-ditetradecanoyl-sn-glycerol 3-phosphate  (cytosol)

132. myristoyl-1-acylglycerol-3-phosphate O-acyltransferase, EC 2.3.1.51
   Myristoyl-CoA + 1-tetradecanoyl-sn-glycerol 3-phosphate -> CoA + 1,2-ditetradecanoyl-sn-glycerol 3-phosphate  (cytosol)

133. glycerol-3-phosphate acyltransferase (C16:0), EC 2.3.1.15
   Glycerol-3-phosphate + Palmitoyl-ACP -> ACP + 1-hexadecanoyl-sn-glycerol 3-phosphate  (cytosol)

134. 1-hexadecanoyl-sn-glycerol 3-phosphate O-acyltransferase (n-C16:0), EC 2.3.1.51
   Palmitoyl-ACP + 1-hexadecanoyl-sn-glycerol 3-phosphate -> ACP + 1,2-dihexadecanoyl-sn-glycerol 3-phosphate  (cytosol)

135. palmitoyl-1-acylglycerol-3-phosphate O-acyltransferase, EC 2.3.1.51
   Palmitoyl-CoA + 1-hexadecanoyl-sn-glycerol 3-phosphate -> CoA + 1,2-dihexadecanoyl-sn-glycerol 3-phosphate  (cytosol)

136. glycerol-3-phosphate acyltransferase (C16:1), EC 2.3.1.15
   Glycerol-3-phosphate + Hexadecenoyl-ACP -> ACP + 1-hexadec-9-enoyl-sn-glycerol 3-phosphate  (cytosol)

137. 1-hexadec-7-enoyl-sn-glycerol 3-phosphate O-acyltransferase (n-C16:1), EC 2.3.1.51
   Hexadecenoyl-ACP + 1-hexadec-9-enoyl-sn-glycerol 3-phosphate -> ACP + 1,2-dihexadec-9-enoyl-sn-glycerol 3-phosphate  (cytosol)

138. glycerol-3-phosphate acyltransferase (C18:0), EC 2.3.1.15
   Glycerol-3-phosphate + Octadecanoyl-ACP -> ACP + 1-octadecanoyl-sn-glycerol 3-phosphate  (cytosol)

139. 1-octadecanoyl-sn-glycerol 3-phosphate O-acyltransferase (n-C18:0), EC 2.3.1.51
   Octadecanoyl-ACP + 1-octadecanoyl-sn-glycerol 3-phosphate -> ACP + 1,2-dioctadecanoyl-sn-glycerol 3-phosphate  (cytosol)

140. stearoyl-1-acylglycerol-3-phosphate O-acyltransferase, EC 2.3.1.51
   strcoa + 1-octadecanoyl-sn-glycerol 3-phosphate -> CoA + 1,2-dioctadecanoyl-sn-glycerol 3-phosphate  (cytosol)

141. palmitoyl-glycerol-3-phosphate O-acyltransferase, EC 2.3.1.15
   Glycerol-3-phosphate + Palmitoyl-CoA -> CoA + 1-hexadecanoyl-sn-glycerol 3-phosphate  (cytosol)

142. myristoyl-glycerol-3-phosphate O-acyltransferase, EC 2.3.1.15
   Glycerol-3-phosphate + Myristoyl-CoA -> CoA + 1-tetradecanoyl-sn-glycerol 3-phosphate  (cytosol)

143. isoheptadecanoyl-glycerol-3-phosphate O-acyltransferase, EC 2.3.1.15
   Glycerol-3-phosphate + fa11coa -> CoA + 1-isoheptadecanoyl-sn-glycerol 3-phosphate  (cytosol)

144. isoheptadecanoyl-1-acylglycerol-3-phosphate O-acyltransferase, EC 2.3.1.51
   fa11coa + 1-isoheptadecanoyl-sn-glycerol 3-phosphate -> CoA + 1,2-diisoheptadecanoyl-sn-glycerol 3-phosphate  (cytosol)

145. anteisoheptadecanoyl-glycerol-3-phosphate O-acyltransferase, EC 2.3.1.15
   Glycerol-3-phosphate + fa12coa -> CoA + 1-anteisoheptadecanoyl-sn-glycerol 3-phosphate  (cytosol)

146. anteisoheptadecanoyl-1-acylglycerol-3-phosphate O-acyltransferase, EC 2.3.1.51
   fa12coa + 1-anteisoheptadecanoyl-sn-glycerol 3-phosphate -> CoA + 1,2-dianteisoheptadecanoyl-sn-glycerol 3-phosphate  (cytosol)

147. isotetradecanoyl-glycerol-3-phosphate O-acyltransferase, EC 2.3.1.15
   Glycerol-3-phosphate + fa1coa -> CoA + 1-isotetradecanoyl-sn-glycerol 3-phosphate  (cytosol)

148. isotetradecanoyl-1-acylglycerol-3-phosphate O-acyltransferase, EC 2.3.1.51
   fa1coa + 1-isotetradecanoyl-sn-glycerol 3-phosphate -> CoA + 1,2-diisotetradecanoyl-sn-glycerol 3-phosphate  (cytosol)

149. isopentadecanoyl-glycerol-3-phosphate O-acyltransferase, EC 2.3.1.15
   Glycerol-3-phosphate + fa3coa -> CoA + 1-isopentadecanoyl-sn-glycerol 3-phosphate  (cytosol)

150. isopentadecanoyl-1-acylglycerol-3-phosphate O-acyltransferase, EC 2.3.1.51
   fa3coa + 1-isopentadecanoyl-sn-glycerol 3-phosphate -> CoA + 1,2-diisopentadecanoyl-sn-glycerol 3-phosphate  (cytosol)

151. anteisopentadecanoyl-glycerol-3-phosphate O-acyltransferase, EC 2.3.1.15
   Glycerol-3-phosphate + fa4coa -> CoA + 1-anteisopentadecanoyl-sn-glycerol 3-phosphate  (cytosol)

152. anteisopentadecanoyl-1-acylglycerol-3-phosphate O-acyltransferase, EC 2.3.1.51
   fa4coa + 1-anteisopentadecanoyl-sn-glycerol 3-phosphate -> CoA + 1,2-dianteisopentadecanoyl-sn-glycerol 3-phosphate  (cytosol)

153. isohexadecanoyl-glycerol-3-phosphate O-acyltransferase, EC 2.3.1.15
   Glycerol-3-phosphate + fa6coa -> CoA + 1-isohexadecanoyl-sn-glycerol 3-phosphate  (cytosol)

154. isohexadecanoyl-1-acylglycerol-3-phosphate O-acyltransferase, EC 2.3.1.51
   fa6coa + 1-isohexadecanoyl-sn-glycerol 3-phosphate -> CoA + 1,2-diisohexadecanoyl-sn-glycerol 3-phosphate  (cytosol)

155. Glycerone phosphate phosphohydrolase (alkaline optimum), EC 3.1.3.1
   H2O + Glycerone-phosphate -> Phosphate + H+ + Glycerone  (cytosol)

156. Dethiobiotin:sulfur sulfurtransferase, EC 2.8.1.6
   2 S + Dethiobiotin -> BIOT + H2S  (cytosol)

157. Biotin:apo-[acetyl-CoA:carbondioxide ligase (ADP-forming)] ligase, EC 6.3.4.15
   ATP + H+ + BIOT + Apo-[acetyl-CoA carboxylase] -> PPi + AMP + Holo-[acetyl-CoA carboxylase]  (cytosol)

158. protein N6-(octanoyl)lysine:sulfur sulfurtransferase, EC 2.8.1.8
   2 S-Adenosyl-L-methionine + 2 H2S + Protein N6-(octanoyl)lysine -> 2 L-Methionine + 2 5'-Deoxyadenosine + Protein N6-(lipoyl)lysine  (cytosol)

159. Formate acetyltransferase-glycine, EC 1.97.1.4
   S-Adenosyl-L-methionine + Dihydroflavodoxin + [Formate C-acetyltransferase]-glycine <-> L-Methionine + 5'-Deoxyadenosine + Flavodoxin semiquinone + [Formate C-acetyltransferase]-glycin-2-yl radical  (cytosol)

160. L-methionine:thioredoxin-disulfide S-oxidoreductase, EC 1.8.4.11, 1.8.4.13
   H2O + L-Methionine + trdox <-> trdrd + L-Methionine (S)-S-oxide  (cytosol)

161. cysteine synthase (Thiosulfate), EC 4.2.99.8, 2.5.1.47, 2.5.1.49
   H2S2O3 + O-Acetyl-L-serine + trdrd -> Acetate + Sulfite + L-Cysteine + trdox  (cytosol)

162. peptide-L-methionine:thioredoxin-disulfide S-oxidoreductase, EC 1.8.4.11
   H2O + trdox + Peptide-L-methionine <-> trdrd + Peptide-L-methionine (S)-S-oxide  (cytosol)

163. 2'-Deoxyribonucleoside diphosphate:oxidized-thioredoxin, EC 1.17.4.1
   trdrd + Ribonucleoside diphosphate -> H2O + 2'-Deoxyribonucleoside diphosphate + trdox  (cytosol)

164. peptide-methionine:thioredoxin-disulfide S-oxidoreductase, EC 1.8.4.12
   H2O + trdox + Peptide-L-methionine <-> trdrd + Peptide-L-methionine (R)-S-oxide  (cytosol)

165. 2'-Deoxyribonucleoside triphosphate:oxydized-thioredoxin, EC 1.17.4.2
   Ribonucleoside triphosphate + trdrd -> H2O + 2'-Deoxyribonucleoside triphosphate + trdox  (cytosol)

166. L-methionine:thioredoxin-disulfide S-oxidoreductase [L-methionine, EC 1.8.4.14
   H2O + L-Methionine + trdox <-> trdrd + L-Methionine (R)-S-oxide  (cytosol)

167. L-Histidinol:NAD+ oxidoreductase, EC 1.1.1.23
   H2O + 2 NAD + L-Histidinol -> 2 NADH + 3 H+ + L-Histidine  (cytosol)

168. L-Histidinal:NAD+ oxidoreductase, EC 1.1.1.23
   2 NADH + H+ + L-Histidine -> H2O + 2 NAD + L-Histidinal  (cytosol)

169. sn-Glycero-3-phospho-1-inositol glycerophosphohydrolase, EC 3.1.4.44, 3.1.4.46
   H2O + sn-glycero-3-Phospho-1-inositol -> Glycerol-3-phosphate + L-Inositol  (cytosol)

170. Phenol sulfate sulfohydrolase, EC 3.1.6.1
   H2O + Arylsulfate -> Sulfate + H+ + Phenol  (cytosol)

171. Sulfate adenyltransferase, EC 2.7.7.4
   H2O + ATP + GTP + Sulfate -> Phosphate + PPi + GDP + APS  (cytosol)

172. S-(5-deoxy-D-ribos-5-yl)-L-homocysteine homocysteine-lyase, EC 4.4.1.21
   H2O + S-Ribosylhomocysteine -> D-Ribose + Homocysteine  (cytosol)

173. citrate hydro-lyase, EC 4.2.1.3
   Citrate <-> Isocitrate  (cytosol)

174. Cellobiose 2-epimerase, EC 5.1.3.11
   CELB <-> D-Glucosyl-D-mannose  (cytosol)

175. Lactose 6-phosphate galactohydrolase, EC 3.2.1.23
   H2O + Lactose-6-phosphate -> Phosphate + H+ + LACT  (cytosol)

176. Lactose galactohydrolase, EC 3.2.1.108, 3.2.1.23
   H2O + LACT -> D-Glucose + Galactose  (cytosol)

177. xylose isomerase, EC 5.3.1.5
   D-Glucose <-> D-Fructose  (cytosol)

178. ATP:D-fructose 6-phosphotransferase, EC 2.7.1.1, 2.7.1.4
   ATP + D-Fructose -> ADP + D-fructose-6-phosphate  (cytosol)

179. Amylomaltase (maltohexaose), EC 2.4.1.25
   Maltose + Maltohexaose <-> D-Glucose + Maltoheptaose  (cytosol)

180. Glucokinase, EC 2.7.1.2
   ATP + D-Glucose -> ADP + beta-D-Glucose 6-phosphate  (cytosol)

181. beta-glucosidase (methyl-alpha-D-glucoside), EC 3.2.1.21
   H2O + alpha-Methyl-D-glucoside <-> D-Glucose + Methanol  (cytosol)

182. beta-glucosidase, EC 3.2.1.21
   H2O + beta-Methylglucoside <-> D-Glucose + Methanol  (cytosol)

183. Hydorogen-peroxide:hydrogen-peroxide oxidoreductase, EC 1.11.1.6, 1.11.1.7
   H2O2 + Methanol -> 2 H2O + Formaldehyde  (cytosol)

184. Protein-L-glutamate-O4-methyl-ester acylhydrolase, EC 3.1.1.61
   H2O + Protein glutamate methyl ester <-> H+ + Methanol + Protein glutamate  (cytosol)

185. S-Adenosyl-L-methionine:protein-L-glutamate O-methyltransferase, EC 2.1.1.80
   S-Adenosyl-L-methionine + Protein glutamate -> S-Adenosyl-homocysteine + Protein glutamate methyl ester  (cytosol)

186. uroporphyrinogen methyltransferase, EC 2.1.1.107
   2 S-Adenosyl-L-methionine + UroporphyrinogenIII <-> 2 S-Adenosyl-homocysteine + 4 H+ + Sirohydrochlorin  (cytosol)

187. sirohydrochlorin ferrochelatase
   Fe2+ + Sirohydrochlorin <-> 2 H+ + Siroheme  (cytosol)

188. aldose-1-epimerase, EC 5.1.3.3
   beta D-Galactose <-> Galactose  (cytosol)

189. Isomaltose 6-alpha-D-glucanohydrolase, EC 3.2.1.10
   H2O + Brachiose -> 2 D-Glucose  (cytosol)

190. N-Acyl-O-acetylneuraminate O-acetylesterase, EC 3.1.1.53
   H2O + N-Acetyl-O-acetylneuraminate -> Acetate + H+ + Neu5Ac  (cytosol)

191. N-Sulfo-D-glucosamine sulfohydrolase, EC 3.10.1.1
   H2O + N-Sulfo-D-glucosamine -> Sulfate + GLUM  (cytosol)

192. 3-Hydroxy-2-methylpropanoate:NAD+ oxidoreductase, EC 1.1.1.31, 1.1.1.35
   NADH + H+ + 3-Oxo-2-methylpropanoate -> NAD + 3-Hydroxyisobutyrate  (cytosol)

193. Pyrimidine-5'-nucleotide phosphoribo(deoxyribo)hydrolase, EC 3.2.2.10
   H2O + Pyrimidine 5'-nucleotide -> 3 H+ + ribose-5-phosphate + Pyrimidine  (cytosol)

194. Purine nucleoside:orthophosphate ribosyltransferase, EC 2.4.2.1
   Phosphate + H+ + Nebularine <-> Purine + Ribose 1-phosphate  (cytosol)

195. Shikimate:NADP+ 5-oxidoreductase, EC 1.1.1.25
   NADPH + H+ + 5-Dehydroshikimate -> NADP + Shikimate  (cytosol)

196. Cyclopentanol:NAD+ oxidoreductase, EC 1.1.1.163
   NADH + H+ + Cyclopentanone -> NAD + Cyclopentanol  (cytosol)

197. 5alpha-cholestan-3-one:NADP+ delta7-oxidoreductase, EC 1.3.1.22
   NADPH + H+ + Cholestenone -> NADP + 5alpha-Cholestan-3-one  (cytosol)

198. Hydorogen-peroxide:hydrogen-peroxide oxidoreductase, EC 1.11.1.6
   3 O2 + 2 3-Hydroxyanthranilate -> 3 H2O2 + Cinnavalininate  (cytosol)

199. ATP:D-hexose 6-phosphotransferase, EC 2.7.1.1
   ATP + D-Hexose -> ADP + D-Hexose 6-phosphate  (cytosol)

200. D-O-Phosphoserine phosphohydrolase, EC 3.1.3.3
   H2O + D-O-Phosphoserine -> Phosphate + H+ + D-Serine  (cytosol)

201. ATP:D-hexose 6-phosphotransferase, EC 2.7.1.1
   ATP + Sorbitol -> ADP + Sorbitol 6-phosphate  (cytosol)

202. dTDPglucose 4-epimerase, EC 5.1.3.2
   dTDPglucose <-> dTDP-galactose  (cytosol)

203. 2-Acetolactate methylmutase, EC 5.4.99.3, 1.1.1.86
   2-Oxo-3-hydroxyisovalerate -> ALCTT  (cytosol)

204. 3'-Ribonucleotide phosphohydrolase, EC 3.1.3.6
   H2O + 3'-Ribonucleotide -> Phosphate + H+ + Ribonucleoside  (cytosol)

205. Nucleoside-2',3'-cyclic-phosphate 3'-nucleotidohydrolase, EC 3.1.4.16
   H2O + 2',3'-Cyclic nucleotide -> Nucleoside 3'-phosphate  (cytosol)

206. Hydrogen selenide:NADP+ oxidoreductase, EC 1.8.1.2
   4 NADPH + 2 H+ + Selenite -> 3 H2O + 4 NADP + Selenide  (cytosol)

207. Galactosylglycerol galactohydrolase, EC 3.2.1.23
   H2O + Galactosylglycerol -> Glycerol + Galactose  (cytosol)

208. (S,S)-Butane-2,3-diol:NAD+ oxidoreductase, EC 1.1.1.76
   NAD + (S,S)-2,3-Butanediol <-> NADH + H+ + (S)-Acetoin  (cytosol)

209. Digalactosylceramide galactohydrolase, EC 3.2.1.22
   H2O + Digalactosylceramide -> Galactose + Cerebroside  (cytosol)

210. L-Glutaminyl-peptide gamma-gluramyltransferase (cyclizing), EC 2.3.2.5
   H+ + L-Glutaminyl-peptide -> NH3 + 5-Oxoprolyl-peptide  (cytosol)

211. N-Acetylmuramoyl-Ala amidohydrolase, EC 3.5.1.28
   H2O + N-Acetylmuramoyl-Ala <-> L-Alanine + N-Acetyl-D-muramoate  (cytosol)

212. N-Acetylmuramoyl-Ala amidohydrolase, EC 3.5.1.28
   H2O + N-Acetylmuramoyl-Ala <-> L-Alanine + N-Acetylmuramate  (cytosol)